Vitamin A metabolism in Homo sapiens
Subsystem of blankName (saracardoso/Metabolic_Models), a genome-scale metabolic model of Homo sapiens. It holds 6 reactions and 7 genes.

reaction | equation | compartment | EC | gene rule | PMID
Lecithin Retinol Acyltransferase | PC-LD pool + retinol → 2-lysolecithin pool + retinyl-ester | cytosol | - | LRAT | 14596594, 1503811, 15474300
Lecithin Retinol Acyltransferase (11-Cis) | 11-cis-retinol + PC-LD pool → 2-lysolecithin pool + retinyl-ester | cytosol | 1.14.14.1 | - | 1503811 Closed in the default model.
Lecithin Retinol Acyltransferase (9-Cis) | 9-cis-retinol + PC-LD pool → 2-lysolecithin pool + Fatty Acid 9-Cis-Retinol | cytosol | 5.4.99.7 | - | 1503811 Closed in the default model.
Retinol Dehydrogenase (9-Cis, NADPH) | 9-cis-retinol + NADP+ → 9-cis-retinal + H+ + NADPH | cytosol | 1.1.1.105 | RDH11 or RDH8 or RDH12 or RDH13 or SDR16C5 or RDH14 | 12226107, 12372410, 12435598, 1503811, 15258582, 15322982 Closed in the default model.
RE1906C | 9-cis-retinal + H+ + NADPH + O2 → 4-OH-retinal + H2O + NADP+ | cytosol | 2.5.1.18 | - | 9647871 Closed in the default model.
RE1905C | 11-cis-retinal + H+ + NADPH + O2 → 4-OH-9-cis-retinal + H2O + NADP+ | cytosol | 2.5.1.18 | - | 9647871 Closed in the default model.

Genes: LRAT, RDH11, RDH8, RDH12, RDH13, SDR16C5, RDH14